Styrene degradation in Streptococcus parauberis (strain KCTC 11537)
Subsystem of Path2Models BMID000000141597, a genome-scale metabolic model of Streptococcus parauberis (strain KCTC 11537). It holds 3 reactions and 5 genes.
The model assigns no subsystems; reactions are grouped by the KEGG pathway of their KEGG reaction, so a group may be only a fragment of its pathway. Arrows are two-way because the pipeline did not curate directions.

1. 2-phenylacetamide amidohydrolase (MNXR706_i), EC 3.5.1.4
   H(+) + H2O + 2-phenylacetamide <-> H(+) + NH4(+) + phenylacetate  (intracellular)
   Genes: STP_0886
   KEGG R02540

2. R05551 (MNXR55043_i), EC 3.5.1.4, 3.5.1.49
   H2O + acrylamide <-> acrylate + NH4(+)  (intracellular)
   Genes: STP_0886 or MetaCyc_GHCN_36_MONOMER or MetaCyc_GHCN_48_MONOMER or MetaCyc_GHCN_924_MONOMER
   KEGG R05551

3. R05508 (MNXR16160_i), EC 2.8.3.1
   (S)-lactate + acetyl-CoA(4-) <-> lactoyl-CoA(4-) + acetate  (intracellular)
   Genes: STP_1826
   KEGG R05508

Genes: STP_0886, STP_1826, MetaCyc_GHCN_36_MONOMER, MetaCyc_GHCN_48_MONOMER, MetaCyc_GHCN_924_MONOMER